# O-Antigen nucleotide sugar biosynthesis - Acidovorax sp. 1608163
KEGG pathway acio00541
Organism: Acidovorax sp. 1608163 (Prokaryotes > Bacteria > Betaproteobacteria > Acidovorax)
Genes are placed on KEGG's reference pathway by orthology. The organism may not use every step.
Only part of this genome's gene assignments is listed here.
Class: Metabolism > Glycan biosynthesis and metabolism

CMP-KDO biosynthesis, ribulose-5P => CMP-KDO (module M00063, complete in this genome)
Step 1: D-Ribulose 5-phosphate <=> D-Arabinose 5-phosphate. D-Arabinose 5-phosphate <=> D-Ribulose 5-phosphate (R01530, EC 5.3.1.13). Catalysed by arabinose-5-phosphate isomerase: EAG14_00675.
Step 2: D-Arabinose 5-phosphate => 3-Deoxy-D-manno-octulosonate 8-phosphate. 3-Deoxy-D-manno-octulosonate 8-phosphate + Orthophosphate <=> Phosphoenolpyruvate + D-Arabinose 5-phosphate + H2O (R03254, EC 2.5.1.55). Catalysed by 2-dehydro-3-deoxyphosphooctonate aldolase (KDO 8-P synthase): EAG14_05235.
Step 3: 3-Deoxy-D-manno-octulosonate 8-phosphate => 3-Deoxy-D-manno-octulosonate. 3-Deoxy-D-manno-octulosonate 8-phosphate + H2O <=> 3-Deoxy-D-manno-octulosonate + Orthophosphate (R03350, EC 3.1.3.45). Catalysed by 3-deoxy-D-manno-octulosonate 8-phosphate phosphatase (KDO 8-P phosphatase): EAG14_00670.
Step 4: 3-Deoxy-D-manno-octulosonate => CMP-3-deoxy-D-manno-octulosonate. CTP + 3-Deoxy-D-manno-octulosonate <=> Diphosphate + CMP-3-deoxy-D-manno-octulosonate (R03351, EC 2.7.7.38). Catalysed by 3-deoxy-manno-octulosonate cytidylyltransferase (CMP-KDO synthetase): EAG14_09450.

dTDP-L-Rha biosynthesis, Glc-1P => dTDP-L-Rha (module M00793, complete in this genome)
Step 1: D-Glucose 1-phosphate => dTDP-glucose. dTTP + D-Glucose 1-phosphate <=> Diphosphate + dTDP-glucose (R02328, EC 2.7.7.24). Catalysed by glucose-1-phosphate thymidylyltransferase: rfbA (EAG14_17770), rfbA (EAG14_18735).
Step 2: dTDP-glucose => dTDP-4-oxo-6-deoxy-D-glucose. dTDP-glucose <=> dTDP-4-oxo-6-deoxy-D-glucose + H2O (R06513, EC 4.2.1.46). Catalysed by dTDP-glucose 4,6-dehydratase: rfbB (EAG14_18745).
Step 3: dTDP-4-oxo-6-deoxy-D-glucose <=> dTDP-4-dehydro-beta-L-rhamnose (R06514, EC 5.1.3.13). Catalysed by dTDP-4-dehydrorhamnose 3,5-epimerase: EAG14_02805, rfbC (EAG14_17765), rfbC (EAG14_18730).
Step 4: dTDP-4-dehydro-beta-L-rhamnose => dTDP-L-rhamnose. dTDP-L-rhamnose + NADP+ <=> dTDP-4-dehydro-beta-L-rhamnose + NADPH + H+ (R02777, EC 1.1.1.133). Catalysed by dTDP-4-dehydrorhamnose reductase: EAG14_18740.

CDP-Tyv biosynthesis, Glc-1P => CDP-Par => CDP-Tyv (module M01029, partly present)
Step 1: D-Glucose 1-phosphate <=> CDP-glucose. CTP + D-Glucose 1-phosphate <=> Diphosphate + CDP-glucose (R00956, EC 2.7.7.33). Catalysed by glucose-1-phosphate cytidylyltransferase: rfbF (EAG14_17745).
Step 2: CDP-glucose => CDP-4-dehydro-6-deoxy-D-glucose. CDP-glucose <=> CDP-4-dehydro-6-deoxy-D-glucose + H2O (R02426, EC 4.2.1.45). Catalysed by CDP-glucose 4,6-dehydratase: EAG14_02800, rfbG (EAG14_17740).
Step 3: CDP-4-dehydro-6-deoxy-D-glucose => CDP-4-dehydro-3,6-dideoxy-D-glucose. CDP-4-dehydro-3,6-dideoxy-D-glucose + NAD+ + H2O <=> CDP-4-dehydro-6-deoxy-D-glucose + NADH + H+ (R03391, EC 1.17.1.1). Catalysed by CDP-4-dehydro-6-deoxyglucose reductase, E3: EAG14_13480; CDP-4-dehydro-6-deoxyglucose reductase, E1: rfbH (EAG14_17735). Alternatively: CDP-4-dehydro-3,6-dideoxy-D-glucose + NADP+ + H2O <=> CDP-4-dehydro-6-deoxy-D-glucose + NADPH + H+ (R03392, EC 1.17.1.1). Catalysed by CDP-4-dehydro-6-deoxyglucose reductase, E3: EAG14_13480; CDP-4-dehydro-6-deoxyglucose reductase, E1: rfbH.
Step 4: CDP-4-dehydro-3,6-dideoxy-D-glucose => CDP-3,6-dideoxy-D-glucose. Reaction R04265.
Step 5: CDP-3,6-dideoxy-D-glucose <=> CDP-3,6-dideoxy-D-mannose. Reaction R04266.

GDP-DDmanHep biosynthesis, sedoheptulose-7P => GDP-DDmanHep (module M01028, partly present)
Step 1: Sedoheptulose 7-phosphate <=> D-glycero-alpha-D-manno-Heptose 7-phosphate (R09769, EC 5.3.1.28). Catalysed by D-sedoheptulose 7-phosphate isomerase: EAG14_19775.
Step 2: D-glycero-alpha-D-manno-Heptose 7-phosphate => D-glycero-alpha-D-manno-Heptose 1,7-bisphosphate. Reaction R09770.
Step 3: D-glycero-alpha-D-manno-Heptose 1,7-bisphosphate => D-glycero-alpha-D-manno-Heptose 1-phosphate. D-glycero-alpha-D-manno-Heptose 1,7-bisphosphate + H2O <=> D-glycero-alpha-D-manno-Heptose 1-phosphate + Orthophosphate (R09771, EC 3.1.3.83). Catalysed by D-glycero-D-manno-heptose 1,7-bisphosphate phosphatase: EAG14_18790.
Step 4: D-glycero-alpha-D-manno-Heptose 1-phosphate => GDP-D-glycero-alpha-D-manno-heptose. Reaction R09772.

Further reactions
- UDP-N-acetyl-alpha-D-glucosamine => UDP-2-acetamido-4-dehydro-2,6-dideoxyglucose. UDP-N-acetyl-alpha-D-glucosamine <=> UDP-2-acetamido-4-dehydro-2,6-dideoxyglucose + H2O (R10266, EC 4.2.1.135). Catalysed by UDP-N-acetylglucosamine 4,6-dehydratase: EAG14_16525.
- UDP-glucose => UDP-glucuronate. UDP-glucose + H2O + 2 NAD+ <=> UDP-glucuronate + 2 NADH + 2 H+ (R00286, EC 1.1.1.22). Catalysed by UDPglucose 6-dehydrogenase: EAG14_16555.
- Sedoheptulose 7-phosphate <=> D-glycero-beta-D-manno-Heptose 7-phosphate (R05645, EC 5.3.1.28). Catalysed by D-sedoheptulose 7-phosphate isomerase: EAG14_19775.
- D-glycero-beta-D-manno-Heptose 1,7-bisphosphate => D-glycero-beta-D-manno-Heptose 1-phosphate. D-glycero-beta-D-manno-Heptose 1,7-bisphosphate + H2O <=> D-glycero-beta-D-manno-Heptose 1-phosphate + Orthophosphate (R05647, EC 3.1.3.82). Catalysed by D-glycero-D-manno-heptose 1,7-bisphosphate phosphatase: EAG14_18790.
- GDP-4-dehydro-6-deoxy-D-mannose => GDP-4-amino-4,6-dideoxy-alpha-D-mannose. GDP-4-amino-4,6-dideoxy-alpha-D-mannose + 2-Oxoglutarate <=> GDP-4-dehydro-6-deoxy-D-mannose + L-Glutamate (R10460, EC 2.6.1.102). Catalysed by perosamine synthetase: EAG14_02815.
- D-Mannose 1-phosphate <=> GDP-mannose. GTP + D-Mannose 1-phosphate <=> Diphosphate + GDP-mannose (R00885, EC 2.7.7.13). Catalysed by mannose-1-phosphate guanylyltransferase / mannose-6-phosphate isomerase: EAG14_17785.
- D-Glucose 1-phosphate <=> UDP-glucose. UTP + D-Glucose 1-phosphate <=> Diphosphate + UDP-glucose (R00289, EC 2.7.7.9). Catalysed by UTP--glucose-1-phosphate uridylyltransferase: galU (EAG14_06700).
- N-Acetyl-alpha-D-glucosamine 1-phosphate => UDP-N-acetyl-alpha-D-glucosamine. UTP + N-Acetyl-alpha-D-glucosamine 1-phosphate <=> Diphosphate + UDP-N-acetyl-alpha-D-glucosamine (R00416, EC 2.7.7.23). Catalysed by bifunctional UDP-N-acetylglucosamine pyrophosphorylase / glucosamine-1-phosphate N-acetyltransferase: glmU (EAG14_03425).

Modules complete in this genome
- CMP-KDO biosynthesis, ribulose-5P => CMP-KDO (M00063)
- dTDP-L-Rha biosynthesis, Glc-1P => dTDP-L-Rha (M00793)
